De Novo Triacylglycerol Biosynthesis TG(a-21:0/i-12:0/i-12:0) (SMP0103276, PW104316)

Organism: Mus musculus
Category: Metabolic
Propagated by homology from PW039308

Steps
1. NADH + Dihydroxyacetone phosphate + Hydrogen Ion => NAD + Glycerol 3-phosphate; enzyme: Glycerol-3-phosphate dehydrogenase [NAD(+)], cytoplasmic (Gpd1)
2. Anteisoheneicosanoyl-CoA + Glycerol 3-phosphate => Coenzyme A + LPA(a-21:0/0:0); enzyme: Glycerol-3-phosphate acyltransferase 1, mitochondrial (Gpam)
3. Transport: LPA(a-21:0/0:0) [Mitochondrial Outer Membrane] => LPA(a-21:0/0:0) [Endoplasmic Reticulum Membrane]
4. Isododecanoyl-CoA + LPA(a-21:0/0:0) => Coenzyme A + PA(a-21:0/i-12:0); enzyme: 1-acyl-sn-glycerol-3-phosphate acyltransferase beta (Agpat2)
5. Water + PA(a-21:0/i-12:0) => DG(a-21:0/i-12:0/0:0) + Phosphate; enzyme: Phosphatidate phosphatase LPIN1 (Lpin1)
6. DG(a-21:0/i-12:0/0:0) + Isododecanoyl-CoA => Coenzyme A + TG(a-21:0/i-12:0/i-12:0); enzyme: Diacylglycerol O-acyltransferase 1 (Dgat1)

Linked pathways
Glycolysis via Dihydroxyacetone phosphate

Proteins
Diacylglycerol O-acyltransferase 1 (Dgat1, Q9Z2A7); Glycerol-3-phosphate acyltransferase 1, mitochondrial (Gpam, Q61586); Phosphatidate phosphatase LPIN1 (Lpin1, Q91ZP3); 1-acyl-sn-glycerol-3-phosphate acyltransferase beta (Agpat2, Q8K3K7); Glycerol-3-phosphate dehydrogenase [NAD(+)], cytoplasmic (Gpd1, P13707)

Metabolites
Anteisoheneicosanoyl-CoA; Coenzyme A; DG(a-21:0/i-12:0/0:0); Dihydroxyacetone phosphate; Glycerol 3-phosphate; Hydrogen Ion; Isododecanoyl-CoA; LPA(a-21:0/0:0); NAD; NADH; PA(a-21:0/i-12:0); Phosphate; TG(a-21:0/i-12:0/i-12:0); Water

Summary
A triglyceride (TG, triacylglycerol, TAG, or triacylglyceride) is an ester derived from glycerol and three fatty acids. Triglycerides are the main constituents of body fat in humans and other animals, as well as vegetable fat. They are also present in the blood to enable the bidirectional transference of adipose fat and blood glucose from the liver, and are a major component of human skin oils (Wikipedia). De novo biosynthesis of triglycerides is also known as the phosphatidic acid pathway, and it is mainly associated with the liver and adipose tissue. All membrane-localized enzymes are coloured dark green in the image. First, dihydroxyacetone phosphate (or glycerone phosphate) from glycolysis is used by the cytosolic enzyme glycerol-3-phosphate dehydrogenase [NAD(+)] to synthesize sn-glycerol 3-phosphate. Second, the mitochondrial outer membrane enzyme glycerol-3-phosphate acyltransferase esterifies an acyl-group to the sn-1 position of sn-glycerol 3-phosphate to form 1-acyl-sn-glycerol 3-phosphate (lysophosphatidic acid or LPA). The next three steps are localized to the endoplasmic reticulum membrane. The enzyme 1-acyl-sn-glycerol-3-phosphate acyltransferase converts LPA into phosphatidic acid (1,2-diacyl-sn-glycerol 3-phosphate) by esterifying an acyl-group to the sn-2 position of the glycerol backbone. Next, magnesium-dependent phosphatidate phosphatase catalyzes the conversion of phosphatidic acid into diacylglycerol. Last, the enzyme diacylglycerol O-acyltransferase synthesizes triacylglycerol from diacylglycerol and a fatty acyl-CoA.

References
PMID 8944226